One subsystem of alpha_day_rs (Subasree514/Flux_Simulations), a genome-scale metabolic model of an organism or community that the file does not name: 3 reactions.

1. 2KETO-4METHYL-PENTANOATE-DEHYDROG-RXN:NIL
   2K-4CH3-PENTANOATE + CO-A + NAD => CARBON-DIOXIDE + ISOVALERYL-COA + NADH  (mitochondrion)

2. METHYLCROTONYL-COA-CARBOXYLASE-RXN:Methylcrotonyl-CoA carboxylase, EC 6.4.1.4
   3-METHYL-CROTONYL-COA + ATP + H2CO3 => ADP + H+ + Pi + TRANS-3-METHYL-GLUTACONYL-COA  (mitochondrion)

3. METHYLGLUTACONYL-COA-HYDRATASE-RXN:Methylglutaconyl-CoA hydratase, EC 4.2.1.18
   TRANS-3-METHYL-GLUTACONYL-COA + H2O => 3-HYDROXY-3-METHYL-GLUTARYL-COA  (mitochondrion)

Subsystem: L-leucine degradation I